streptomycin biosynthesis in an organism or community that the file does not name
Subsystem of ecoli (jotech/gapseq), a genome-scale metabolic model of an organism or community that the file does not name. It holds 6 reactions and 4 genes.

- Glucose-1-phosphate <-> D-glucose-6-phosphate in the cytosol. alpha-D-Glucose 1-phosphate 1,6-phosphomutase (EC 5.4.2.2), encoded by NP_415214.1 or NP_416552.1. KEGG R08639; MetaNetX MNXR102548.
- Ribose 1-phosphate <-> ribose-5-phosphate in the cytosol. D-Ribose 1,5-phosphomutase (EC 5.4.2.2), encoded by NP_415214.1 or NP_416552.1 or NP_418800.1. MetaNetX MNXR106810.
- H2O + Streptomycin 6-phosphate -> Phosphate + H+ + Streptomycin in the cytosol. Streptomycin-6-phosphate phosphohydrolase (EC 3.1.3.39), encoded by NP_414917.2. KEGG R02228; MetaNetX MNXR107391.
- alpha-D-Hexose 1-phosphate <-> alpha-D-Hexose 6-phosphate in the cytosol. alpha-D-Hexose 1-phosphate 1,6-phosphomutase (EC 5.4.2.2), encoded by NP_415214.1 or NP_416552.1. KEGG R03319; MetaNetX MNXR108091.
- Glucose-1-phosphate <-> beta-D-Glucose 6-phosphate in the cytosol. alpha-D-glucose 1,6-phosphomutase (EC 5.4.2.2), encoded by NP_415214.1 or NP_416552.1.
- Ribose 1-phosphate <-> alpha-D-Ribose 5-phosphate in the cytosol. D-Ribose 1,5-phosphomutase (EC 5.4.2.2), encoded by NP_415214.1 or NP_416552.1 or NP_418800.1.